# Fructose and mannose metabolism - Francisella tularensis subsp. holarctica OSU18
KEGG pathway fth00051
Organism: Francisella tularensis subsp. holarctica OSU18 (Prokaryotes > Bacteria > other Gammaproteobacteria > Francisella)
Derived from the reference map by orthology, which does not show that the pathway is active here.
Class: Metabolism > Carbohydrate metabolism

## GDP-Man biosynthesis, Fru-6P => GDP-Man (module M01000, complete in this genome)
1. D-Fructose 6-phosphate <=> D-Mannose 6-phosphate. D-Mannose 6-phosphate <=> D-Fructose 6-phosphate (R00772, EC 5.3.1.8). Catalysed by mannose-6-phosphate isomerase: FTH_0376.
2. D-Mannose 6-phosphate <=> D-Mannose 1-phosphate (R01818, EC 5.4.2.8). Catalysed by phosphomannomutase: manB (FTH_0610).
3. D-Mannose 1-phosphate => GDP-mannose. GTP + D-Mannose 1-phosphate <=> Diphosphate + GDP-mannose (R00885, EC 2.7.7.13). Catalysed by mannose-1-phosphate guanylyltransferase: manC (FTH_0609).

## Further reactions
  D-Fructose => D-Fructose 6-phosphate. ATP + D-Fructose <=> ADP + D-Fructose 6-phosphate (R00760, EC 2.7.1.4). Catalysed by fructokinase: FTH_1446.
  D-Fructose 1,6-bisphosphate => D-Fructose 6-phosphate. D-Fructose 1,6-bisphosphate + H2O <=> D-Fructose 6-phosphate + Orthophosphate (R00762, EC 3.1.3.11). Catalysed by fructose-1,6-bisphosphatase II: glpX (FTH_1638).
  D-Fructose 1,6-bisphosphate <=> D-Glyceraldehyde 3-phosphate. D-Fructose 1,6-bisphosphate <=> Glycerone phosphate + D-Glyceraldehyde 3-phosphate (R01068, EC 4.1.2.13). Catalysed by fructose-bisphosphate aldolase, class II: fba (FTH_1124).
  D-Glyceraldehyde 3-phosphate <=> Glycerone phosphate (R01015, EC 5.3.1.1). Catalysed by triosephosphate isomerase (TIM): tpiA (FTH_1716).
  D-Fructose 1-phosphate <=> Glycerone phosphate + D-Glyceraldehyde (R02568, EC 4.1.2.13). Catalysed by fructose-bisphosphate aldolase, class II: fba.

## Modules complete in this genome
  GDP-Man biosynthesis, Fru-6P => GDP-Man (M01000)
